molybdenum cofactor biosynthesis in an organism or community that the file does not name
Subsystem of E_coli_KTE31_388739.3_gf_NN (MGXlab/DNNGIOR), a genome-scale metabolic model of an organism or community that the file does not name. It holds 4 reactions.
The model file names no subsystems; reactions are grouped by the subsystem or pathway that their identifiers have in BiGG, VMH, KEGG or MetaCyc, so a group may be only a fragment of its pathway.

reaction | equation | compartment | EC | gene rule | PMID
rxn45425_c0 | A(H2) + GTP + S-Adenosyl-L-methionine <-> an oxidized electron carrier + (8S)-3',8-cyclo-7,8-dihydroguanosine 5'-triphosphate + L-Methionine + 5'-Deoxyadenosine + H+ | cytosol | 4.1.99.22 | - | -
rxn45996_c0 | H2O + (8S)-3',8-cyclo-7,8-dihydroguanosine 5'-triphosphate <-> 8-amino-2,12,12-trihydroxy-4,4a,5a,6,9,10,11,11a,12,12a-decahydro-[1,3,2]dioxaphosphinino[4',5':5,6]pyrano[3,2-g]pteridine 2-oxide + PPi | cytosol | 4.6.1.17 | - | -
rxn41896_c0 | 2 Thiocarboxylated-MPT-synthases + 8-amino-2,12,12-trihydroxy-4,4a,5a,6,9,10,11,11a,12,12a-decahydro-[1,3,2]dioxaphosphinino[4',5':5,6]pyrano[3,2-g]pteridine 2-oxide + H2O <-> Molybdopterin + 2 C-terminal Gly-Gly residue + 4 H+ | cytosol | 2.8.1.12 | - | -
ATP:molybdopterin-synthase adenylyltransferase | Carboxyadenylated-MPT-synthases + PPi -> cpd27484 + ATP | cytosol | 2.7.7.80 | - | -